Quorum sensing - Cellulophaga baltica 18
KEGG pathway cbat02024
Organism: Cellulophaga baltica 18 (Prokaryotes > Bacteria > Bacteroidota > Cellulophaga)
The steps and any description are KEGG's general ones. This genome's genes are matched to them by orthology.
Class: Cellular Processes > Cellular community - prokaryotes

Quorum sensing (QS) is a regulatory system that allows bacteria to share information about cell density and adjust gene expression accordingly. All QS bacteria produce and release chemical signal molecules called autoinducers (AIs) that increase in concentration as a function of cell density. The most commonly studied AIs belong to one of the following three categories: acylated homoserine lactones, also referred to as AI-1, used by Gram-negative bacteria; peptide signals, used by Gram-positive bacteria; and AI-2, used by both Gram-negative and Gram-positive bacteria. QS can be divided into at least 4 steps: production of AIs by the bacterial cell; release of AIs, either actively or passively, into the surrounding environment; recognition of AIs by specific receptors; and leading to changes in gene regulation once they exceed a threshold concentration. The processes controlled by QS include virulence, competence, conjugation, antibiotic production, motility, sporulation, and biofilm formation.

[Genes]
- M666_09090: anthranilate synthase [K01657; EC 4.1.3.27]
- M666_09085: anthranilate synthase subunit II [K01658; EC 4.1.3.27]
- M666_13025: hypothetical protein [K20276]
- M666_18945: hypothetical protein [K20276]
- M666_05130: hypothetical protein [K20276]
- M666_18935: hypothetical protein [K20276]
- M666_12995: transporter [K20276]
- M666_18265: AMP-dependent synthetase [K01897; EC 6.2.1.3]
- M666_17750: riboflavin biosynthesis protein RibD [K11752; EC 3.5.4.26, 1.1.1.193]
- M666_12485: hypothetical protein [K09936]
- M666_04030: membrane protein [K18139]
- M666_00645: RND transporter [K18139]
- M666_10405: membrane protein [K03217]
- M666_00405: preprotein translocase subunit SecD [K12257]
- M666_09185: preprotein translocase subunit SecE [K03073]
- M666_02330: preprotein translocase subunit SecG [K03075]
- M666_00915: preprotein translocase subunit SecY [K03076]
- M666_19125: preprotein translocase [K03210]
- secA (M666_10535): preprotein translocase subunit SecA [K03070; EC 7.4.2.8]
- M666_09430: cell division protein FtsY [K03110]
- M666_00800: signal recognition particle [K03106; EC 3.6.5.4]
